One subsystem of AGORA2 Escherichia coli O55 H7 str CB9615, a genome-scale metabolic model of Escherichia coli O55 H7 str CB9615, version 2.01: 33 reactions and 42 genes.

1. 6-phospho-beta-glucosidase, EC 3.2.1.86
   H2O + Salicin 6-phosphate => 2-(Hydroxymethyl)phenol + D-Glucose 6-phosphate  (cytosol)
   Genes: G2583_RS18275

2. alpha-D-Glucose 6-phosphate ketol-isomerase, EC 5.3.1.9
   D-Glucose 6-phosphate <=> beta-D-glucose 6-phosphate  (cytosol)
   Genes: G2583_RS24955

3. beta-D-Glucose 6-phosphate ketol-isomerase, EC 5.3.1.9
   beta-D-glucose 6-phosphate <=> D-Fructose 6-phosphate  (cytosol)
   Genes: G2583_RS24955

4. Phosphofructokinase, EC 2.7.1.11
   ATP + D-Fructose 6-phosphate => ADP + D-Fructose 1,6-bisphosphate + H+  (cytosol)
   Genes: 701177.3.2171_23.peg or 701177.3.4729_22.peg

5. Fructose-Bisphosphate Aldolase, EC 4.1.2.13
   D-Fructose 1,6-bisphosphate <=> Dihydroxyacetone phosphate + Glyceraldehyde 3-phosphate  (cytosol)
   Genes: 701177.3.2647_4.peg or 701177.3.3593_5.peg or 701177.3.4227_5.peg

6. Triose-Phosphate Isomerase, EC 5.3.1.1
   Dihydroxyacetone phosphate <=> Glyceraldehyde 3-phosphate  (cytosol)
   Genes: 701177.3.4733_45.peg

7. Glyceraldehyde-3-Phosphate Dehydrogenase, EC 1.2.1.12, 1.2.1.59
   Glyceraldehyde 3-phosphate + NAD+ + phosphate <=> 3-Phospho-D-glyceroyl phosphate + H+ + NADH  (cytosol)
   Genes: G2583_RS11400 or G2583_RS09070

8. Acylphosphatase, EC 3.6.1.7
   3-Phospho-D-glyceroyl phosphate + H2O => 3-Phospho-D-glycerate + H+ + phosphate  (cytosol)
   Genes: G2583_RS06140

9. Phosphoglycerate Kinase, EC 2.7.2.3
   3-Phospho-D-glycerate + ATP <=> 3-Phospho-D-glyceroyl phosphate + ADP  (cytosol)
   Genes: 701177.3.3594_30.peg

10. Phosphoglycerate Mutase, EC 5.4.2.1, 5.4.2.11, 5.4.2.12
   D-Glycerate 2-phosphate <=> 3-Phospho-D-glycerate  (cytosol)
   Genes: 701177.3.4378_34.peg or 701177.3.5272_33.peg or 701177.3.910_33.peg

11. Fructose-Bisphosphatase, EC 3.1.3.11
   D-Fructose 1,6-bisphosphate + H2O => D-Fructose 6-phosphate + phosphate  (cytosol)
   Genes: 701177.3.3604_10.peg or 701177.3.4739_10.peg or 701177.3.5064_8.peg

12. Glucose-6-Phosphate Isomerase, EC 5.3.1.9
   D-Glucose 6-phosphate <=> D-Fructose 6-phosphate  (cytosol)
   Genes: 701177.3.4847_27.peg

13. phosphoglucomutase, EC 5.4.2.2
   beta D-Glucose 1-phosphate <=> beta-D-glucose 6-phosphate  (cytosol)
   Genes: G2583_RS08480

14. Phosphoglucomutase, EC 5.4.2.2, 5.4.2.5, 5.4.2.8
   D-Glucose 1-phosphate <=> D-Glucose 6-phosphate  (cytosol)
   Genes: G2583_RS04295

15. Salicin 6 phosphate glucohydrolase, EC 3.2.1.86
   H2O + Salicin 6-phosphate => 2-(Hydroxymethyl)phenol + beta-D-glucose 6-phosphate  (cytosol)
   Genes: G2583_RS17325 or G2583_RS18275

16. Arbutin 6-phosphate glucohydrolase, EC 3.2.1.86
   Arbutin 6-phosphate + H2O => D-Glucose 6-phosphate + Hydroquinone  (cytosol)
   Genes: G2583_RS18275

17. Arbutin 6-phosphate glucohydrolase, EC 3.2.1.86
   Arbutin 6-phosphate + H2O => beta-D-glucose 6-phosphate + Hydroquinone  (cytosol)
   Genes: G2583_RS17325 or G2583_RS18275

18. Acetyl Coenzyme A Synthetase, EC 6.2.1.1
   Acetate + ATP + CoA => Acetyl-CoA + AMP + Diphosphate  (cytosol)
   Genes: G2583_RS25190

19. pyruvate dehydrogenase (dihydrolipoamide) reversible, EC 2.3.1.12
   S-Acetyldihydrolipoamide + CoA <=> Acetyl-CoA + dihydrolipoamide  (cytosol)
   Genes: G2583_RS00605

20. pyruvate dehydrogenase (dihydrolipoamide dehydrogenase), EC 1.8.1.4
   dihydrolipoamide + NAD+ => H+ + lipoamide + NADH  (cytosol)
   Genes: G2583_RS00610 or G2583_RS00610 or G2583_RS02025

21. alcohol dehydrogenase (ethanol), EC 1.1.1.1, 1.1.1.71
   Ethanol + NAD+ <=> Acetaldehyde + H+ + NADH  (cytosol)
   Genes: G2583_RS07680 or G2583_RS09395 or G2583_RS22270 or G2583_RS26200 or G2583_RS02185

22. 6-phospho-beta-glucosidase, EC 3.2.1.86
   6-Phospho-beta-D-glucosyl-(1,4)-D-glucose + H2O => D-Glucose 6-phosphate + D-glucose  (cytosol)
   Genes: G2583_RS18275

23. aldose 1-epimerase (glucose), reversible, EC 5.1.3.3
   beta D-glucose <=> D-glucose  (cytosol)
   Genes: G2583_RS04675

24. Hexokinase (D-Glucose:ATP), EC 2.7.1.1, 2.7.1.2
   ATP + D-glucose => ADP + D-Glucose 6-phosphate + H+  (cytosol)
   Genes: G2583_RS15025

25. Enolase, EC 4.2.1.11
   D-Glycerate 2-phosphate <=> H2O + Phosphoenolpyruvate  (cytosol)
   Genes: 701177.3.3450_3.peg

26. Pyruvate Kinase, EC 2.7.1.40
   ADP + H+ + Phosphoenolpyruvate => ATP + Pyruvate  (cytosol)
   Genes: 701177.3.2071_36.peg or 701177.3.2310_36.peg

27. L-Lactate Dehydrogenase, EC 1.1.1.27
   L-lactate + NAD+ <=> H+ + NADH + Pyruvate  (cytosol)
   Genes: G2583_RS22370

28. phosphoenolpyruvate synthase, EC 2.7.9.2
   ATP + H2O + Pyruvate => AMP + 2 H+ + Phosphoenolpyruvate + phosphate  (cytosol)
   Genes: G2583_RS10720

29. fructose-1-phosphate kinase, EC 2.7.1.56
   ATP + D-Fructose 1-phosphate => ADP + D-Fructose 1,6-bisphosphate + H+  (cytosol)
   Genes: G2583_RS13935 and unknown gene

30. Glucose-1-phosphatase, irreversible
   D-Glucose 1-phosphate + H2O => D-glucose + phosphate  (cytosol)
   Genes: G2583_RS06315

31. glucose-1-phosphate adenylyltransferase, EC 2.7.7.27
   ATP + D-Glucose 1-phosphate + H+ => ADP alpha-D-glucoside(2-) + Diphosphate  (cytosol)
   Genes: G2583_RS21245 and unknown gene

32. ATPD-glucose 6-phosphotransferase, EC 2.7.1.1
   ATP + beta D-glucose => ADP + beta-D-glucose 6-phosphate + H+  (cytosol)
   Genes: G2583_RS15025

33. Phosphofructokinase, EC 2.7.1.11
   ATP + D-Tagatose 6-phosphate => ADP + H+ + D-Tagatose 1,6-biphosphate  (cytosol)
   Genes: (unknown gene and G2583_RS13935) or G2583_RS24305

Subsystem: Glycolysis/gluconeogenesis